1262944.0 (lanl/friendlyNets): Reactions with no subsystem (part 2 of 2)
Organism: Roseburia sp. CAG:303
198 reactions and 164 genes.

94. anteisoheptadecanoyl-Diacylglycerol kinase, EC 2.7.1.107
   1,2-Dianteisoheptadecanoyl-sn-glycerol + ATP <-> 1,2-dianteisoheptadecanoyl-sn-glycerol 3-phosphate + ADP  (cytosol)
   Genes: CDE53120.1

95. anteisoheptadecanoyl-phosphatidate cytidylyltransferase, EC 2.7.7.41
   CTP + 1,2-dianteisoheptadecanoyl-sn-glycerol 3-phosphate -> CDP-1,2-dianteisoheptadecanoylglycerol + PPi + H+  (cytosol)
   Genes: CDE53701.1

96. O3-acetyl-L-serine:thiosulfate 2-amino-2-carboxyethyltransferase (reducing, L-cysteine-forming), EC 2.5.1.47, 2.5.1.49
   H2S2O3 + O-Acetyl-L-serine + trdrd -> Acetate + Sulfite + H+ + L-Cysteine + trdox  (cytosol)
   Genes: CDE53338.1

97. 7-methyl-3-hydroxy-octanoyl-ACP hydro-lyase, EC 4.2.1.0
   7-methyl-3-hydroxy-octanoyl-ACP <-> 7-methyl-trans-oct-2-enoyl-ACP + H2O  (cytosol)
   Genes: CDE53707.1

98. NAD kinase (dTTP), EC 2.7.1.23
   TTP + NAD -> dTDP + NADP + H+  (cytosol)
   Genes: CDE53795.1

99. methionyl aminopeptidase
   gly-pro-L + H2O -> Glycine + L-Proline  (cytosol)
   Genes: CDE55108.1 or CDE55800.1

100. FACOAL150(anteiso), EC 6.2.1.3
   fa4 + ATP + CoA -> fa4coa + PPi + AMP  (cytosol)
   Genes: CDE53305.1 or CDE52713.1 or CDE55360.1 or CDE53871.1

101. lactate oxidation, EC 1.1.2.3
   L-Lactate + Ubiquinone-8 -> Ubiquinol-8 + Pyruvate  (cytosol)
   Genes: CDE54789.1

102. UTP:pyruvate 2-O-phosphotransferase, EC 2.7.1.40
   UTP + Pyruvate -> UDP + Phosphoenolpyruvate + H+  (cytosol)
   Genes: CDE53861.1

103. CTP:pyruvate 2-O-phosphotransferase, EC 2.7.1.40
   Pyruvate + CTP -> Phosphoenolpyruvate + H+ + CDP  (cytosol)
   Genes: CDE53861.1

104. pyruvate carboxylase
   H2O + ATP + CO2 + Pyruvate -> ADP + Phosphate + Oxaloacetate + 2 H+  (cytosol)

105. isopentadecanoyl-Diacylglycerol kinase, EC 2.7.1.107
   1,2-Diisopentadecanoyl-sn-glycerol + ATP <-> 1,2-diisopentadecanoyl-sn-glycerol 3-phosphate + ADP  (cytosol)
   Genes: CDE53120.1

106. isopentadecanoyl-phosphatidate cytidylyltransferase, EC 2.7.7.41
   CTP + 1,2-diisopentadecanoyl-sn-glycerol 3-phosphate -> PPi + H+ + CDP-1,2-diisopentadecanoylglycerol  (cytosol)
   Genes: CDE53701.1

107. diacylglycerol kinase (n-C18:1), EC 2.7.1.107
   1,2-Diacyl-sn-glycerol dioctadec-11-enoyl + ATP <-> 1,2-dioctadec-11-enoyl-sn-glycerol 3-phosphate + ADP  (cytosol)
   Genes: CDE53120.1

108. CDP-diacylglycerol synthetase (n-C18:1), EC 2.7.7.41
   CTP + 1,2-dioctadec-11-enoyl-sn-glycerol 3-phosphate -> PPi + H+ + CDP-1,2-dioctadec-11-enoylglycerol  (cytosol)
   Genes: CDE53701.1

109. diacylglycerol kinase (n-C16:0), EC 2.7.1.107
   1,2-Diacyl-sn-glycerol dihexadecanoyl + ATP -> 1,2-dihexadecanoyl-sn-glycerol 3-phosphate + ADP  (cytosol)
   Genes: CDE53120.1

110. CDP-diacylglycerol synthetase (n-C16:0), EC 2.7.7.41
   CTP + 1,2-dihexadecanoyl-sn-glycerol 3-phosphate -> PPi + H+ + CDP-1,2-dihexadecanoylglycerol  (cytosol)
   Genes: CDE53701.1

111. Undecaprenyl-diphospho-N-acetylmuramoyl-(N-acetylglucosamine)-, EC 6.3.1.2
   Undecaprenyl-diphospho-N-acetylmuramoyl-(N-acetylglucosamine)-L-alanyl-D-glutamyl-L-lysyl-D-alanyl-D-alanine + ATP + NH3 -> Undecaprenyl-diphospho-N-acetylmuramoyl-(N-acetylglucosamine)-L-alanyl-D-glutaminyl-L-lysyl-D-alanyl-D-alanine + ADP + Phosphate + H+  (cytosol)
   Genes: CDE52685.1

112. 6-methyl-3-hydroxy-octanoyl-ACP hydro-lyase, EC 4.2.1.0
   6-methyl-3-hydroxy-octanoyl-ACP <-> 6-methyl-trans-oct-2-enoyl-ACP + H2O  (cytosol)
   Genes: CDE53707.1

113. RNA transcription
   -> RNA transcription  (cytosol)
   Genes: (CDE53251.1 or CDE53252.1) and CDE55926.1 and CDE55679.1 and (CDE52728.1 or CDE53817.1) and (CDE53251.1 or CDE53252.1) and CDE54821.1

114. murein D,D-carboxypeptidase (murein5p4p) (periplasm), EC 3.4.16.4
   two linked disacharide pentapeptide and tetrapeptide murein units (uncrosslinked, middle of chain) + H2O <-> D-Alanine + two linked disacharide tetrapeptide murein units (uncrosslinked, middle of chain)  (cytosol)
   Genes: CDE52540.1 or CDE53449.1 or CDE53589.1 or CDE54906.1 or CDE54901.1 or CDE53618.1

115. murein D,D-carboxypeptidase (murein5px4p) (periplasm), EC 3.4.16.4
   two disacharide linked murein units, pentapeptide crosslinked tetrapeptide (A2pm->D-ala) (middle of chain) + H2O <-> D-Alanine + two disacharide linked murein units, tetrapeptide corsslinked tetrapeptide (A2pm->D-ala) (middle of chain)  (cytosol)
   Genes: CDE52540.1 or CDE53449.1 or CDE53589.1 or CDE54906.1 or CDE54901.1 or CDE53618.1

116. D-alanine-poly(phosphoribitol) ligase, EC 6.1.1.13
   45 ATP + 45 D-Alanine + Prenol-45n teichoic acid -> 45 PPi + 45 AMP + 90 H+ + Prenol-45n teichoic acid-alanine substituted  (cytosol)

117. stearoyl-lipoteichoic acid synthesis (n=24), unlinked, D-alanine substituted
   24 ATP + 24 D-Alanine + Stearoyllipoteichoic acid (n=24), linked, unsubstituted -> 24 PPi + 24 AMP + 48 H+ + Stearoyllipoteichoic acid (n=24), linked, D-alanine substituted  (cytosol)

118. murein D,D-endopeptidase (murein4px4p) (periplasm)
   two disacharide linked murein units, tetrapeptide corsslinked tetrapeptide (A2pm->D-ala) (middle of chain) + H2O <-> two linked disacharide tetrapeptide murein units (uncrosslinked, middle of chain)  (cytosol)
   Genes: CDE52540.1 or CDE53449.1 or CDE53589.1 or CDE54906.1 or CDE54901.1 or CDE53618.1

119. 3-hydroxyacyl-[acyl-carrier-protein] dehydratase (n-C18:1), EC 4.2.1.61
   (R)-3-hydroxy-cis-vacc-11-enoyl-[acyl-carrier protein] <-> trans-3-cis-11-vacceoyl-[acyl-carrier protein] + H2O  (cytosol)
   Genes: CDE53707.1

120. aminopeptidase, EC 3.4.13.18
   Ala-Leu + H2O -> L-Alanine + L-Leucine  (cytosol)
   Genes: CDE55108.1 or CDE55800.1

121. FACOAL170(anteiso), EC 6.2.1.3
   fa12 + ATP + CoA -> fa12coa + PPi + AMP  (cytosol)
   Genes: CDE53305.1 or CDE52713.1 or CDE55360.1 or CDE53871.1

122. Protein biosynthesis
   -> Protein biosynthesis  (cytosol)
   Genes: CDE55784.1 or CDE53247.1 or (CDE52950.1 and CDE53461.1 and CDE56332.1 and CDE52775.1 and CDE53249.1 and CDE55147.1 and CDE54563.1 and CDE55118.1 and CDE55123.1 and CDE55257.1 and CDE52904.1 and CDE55128.1 and CDE54639.1 and CDE53808.1 and CDE55104.1 and CDE55086.1 and (CDE52949.1 or CDE55870.1 or CDE52948.1) and CDE55139.1 and CDE55681.1 and CDE54640.1 and CDE55145.1 and CDE55154.1 and CDE52710.1 and CDE55087.1 and CDE55152.1 and CDE52985.1 and CDE54846.1 and CDE52764.1 and CDE55133.1 and CDE52711.1 and CDE55925.1 and CDE55050.1 and CDE56244.1 and CDE55149.1 and CDE52709.1 and CDE55129.1 and CDE55757.1 and CDE55116.1 and CDE53568.1 and CDE55151.1 and CDE53056.1 and CDE52906.1 and CDE55141.1 and CDE53358.1 and CDE53719.1 and CDE55135.1 and CDE53572.1 and CDE53248.1 and CDE55125.1 and CDE55127.1 and CDE56319.1 and CDE53258.1 and (CDE52605.1 or CDE52604.1) and CDE54811.1 and CDE55120.1 and CDE55092.1 and CDE55100.1 and CDE56203.1 and CDE53098.1 and CDE53536.1 and CDE53257.1 and CDE52606.1 and CDE55102.1 and CDE55143.1 and CDE52947.1 and CDE55137.1 and CDE54568.1 and CDE55131.1) or CDE53250.1

123. fumarate reductase, EC 1.3.99.1
   2-Demethylmenaquinol 8 + Fumarate <-> 2-Demethylmenaquinone 8 + Succinate  (cytosol)
   Genes: CDE53637.1

124. fumarate reductase, EC 1.3.99.1
   Menaquinol 8 + Fumarate <-> Menaquinone 8 + Succinate  (cytosol)
   Genes: CDE53637.1

125. L-Lactate dehydrogenase (menaquinone), EC 1.1.2.3
   L-Lactate + Menaquinone 8 -> Pyruvate + Menaquinol 8  (cytosol)
   Genes: CDE54789.1

126. S-adenosylmethione:2-demethylmenaquinone methyltransferase
   S-Adenosyl-L-methionine + 2-Demethylmenaquinone 8 -> S-Adenosyl-homocysteine + H+ + Menaquinone 8  (cytosol)

127. polyphosphate kinase, EC 2.7.4.1
   ATP + Phosphate <-> ADP + PPi  (cytosol)
   Genes: CDE52830.1

128. dTDP-6-deoxy-L-mannose:NADP+ 4-oxidoreductase, EC 1.1.1.133
   GDP-L-rhamnose + NADP <-> GDP-4-oxo-L-rhamnose + NADPH + H+  (cytosol)
   Genes: CDE53016.1 or CDE54093.1

129. N-Acetyl-D-glucosamine(anhydrous)N-Acetylmuramyl-tripeptide amidase
   N-Acetyl-D-glucosamine(anhydrous)N-Acetylmuramyl-tripeptide + H2O <-> L-alanine-D-glutamate-meso-2,6-diaminoheptanedioate + N-Acetyl-D-glucosamine(anhydrous)N-Acetylmuramic acid  (cytosol)
   Genes: CDE52763.1 or CDE53300.1 or CDE54256.1

130. anhydrous-N-Acetylmuramyl-tripeptide amidase
   1,6-anhydrous-N-Acetylmuramyl-tripeptide + H2O <-> 1,6-anhydrous-N-Acetylmuramate + L-alanine-D-glutamate-meso-2,6-diaminoheptanedioate  (cytosol)
   Genes: CDE52763.1 or CDE53300.1 or CDE54256.1

131. anhydrous-N-Acetylmuramyl-tetrapeptide amidase
   1,6-anhydrous-N-Acetylmuramyl-tetrapeptide + H2O <-> L-alanine-D-glutamate-meso-2,6-diaminoheptanedioate-D-alanine + 1,6-anhydrous-N-Acetylmuramate  (cytosol)
   Genes: CDE52763.1 or CDE53300.1 or CDE54256.1

132. N-Acetyl-D-glucosamine(anhydrous)N-Acetylmuramyl-tetrapeptide amidase
   N-Acetyl-D-glucosamine(anhydrous)N-Acetylmuramyl-tetrapeptide + H2O <-> L-alanine-D-glutamate-meso-2,6-diaminoheptanedioate-D-alanine + N-Acetyl-D-glucosamine(anhydrous)N-Acetylmuramic acid  (cytosol)
   Genes: CDE52763.1 or CDE53300.1 or CDE54256.1

133. isohexadecanoyl-Diacylglycerol kinase, EC 2.7.1.107
   1,2-Diisohexadecanoyl-sn-glycerol + ATP -> ADP + 1,2-diisohexadecanoyl-sn-glycerol 3-phosphate  (cytosol)
   Genes: CDE53120.1

134. isohexadecanoyl-phosphatidate cytidylyltransferase, EC 2.7.7.41
   1,2-diisohexadecanoyl-sn-glycerol 3-phosphate + CTP -> CDP-1,2-diisohexadecanoylglycerol + PPi + H+  (cytosol)
   Genes: CDE53701.1

135. Lysophospholipase L2 (2-acylglycerophosphoglycerol, n-C14:1), EC 3.1.1.5
   2-Acyl-sn-glycero-3-phosphoglycerol tetradec-7-enoyl + H2O -> H+ + Glycerophosphoglycerol + tetradecenoate  (cytosol)
   Genes: CDE55006.1 or CDE52789.1

136. diacylglycerol kinase (n-C18:0), EC 2.7.1.107
   1,2-Diacyl-sn-glycerol dioctadecanoyl + ATP -> ADP + 1,2-dioctadecanoyl-sn-glycerol 3-phosphate  (cytosol)
   Genes: CDE53120.1

137. CDP-diacylglycerol synthetase (n-C18:0), EC 2.7.7.41
   1,2-dioctadecanoyl-sn-glycerol 3-phosphate + CTP -> CDP-1,2-dioctadecanoylglycerol + PPi + H+  (cytosol)
   Genes: CDE53701.1

138. Phosphatidylserine syntase (n-C18:0), EC 2.7.8.8
   L-Serine + CDP-1,2-dioctadecanoylglycerol -> CMP + 2 H+ + phosphatidylserine dioctadecanoyl  (cytosol)

139. Phosphatidylserine decarboxylase (n-C18:0), EC 4.1.1.65
   phosphatidylserine dioctadecanoyl + 2 H+ -> CO2 + phosphatidylethanolamine dioctadecanoyl  (cytosol)

140. 1-Deoxy-D-xylulose kinase, EC 2.7.1.-
   1-Deoxy-D-xylulose + ATP -> ADP + H+ + 1-deoxy-D-xylulose5-phosphate  (cytosol)
   Genes: CDE56038.1

141. 1-octadec-7-enoyl-sn-glycerol 3-phosphate O-acyltransferase (n-C18:1), EC 2.3.1.51
   Octadecenoyl-ACP + H+ + 1-octadec-11-enoyl-sn-glycerol 3-phosphate -> ACP + 1,2-dioctadec-11-enoyl-sn-glycerol 3-phosphate  (cytosol)
   Genes: CDE55762.1

142. 13-methyl-3-hydroxy-tetra-decanoyl-ACP hydro-lyase, EC 4.2.1.0
   13-methyl-3-hydroxy-tetra-decanoyl-ACP <-> 13-methyl-trans-tetra-dec-2-enoyl-ACP + H2O  (cytosol)
   Genes: CDE53707.1

143. isoheptadecanoyl-Diacylglycerol kinase, EC 2.7.1.107
   1,2-Diisoheptadecanoyl-sn-glycerol + ATP <-> 1,2-diisoheptadecanoyl-sn-glycerol 3-phosphate + ADP  (cytosol)
   Genes: CDE53120.1

144. isoheptadecanoyl-phosphatidate cytidylyltransferase, EC 2.7.7.41
   CTP + 1,2-diisoheptadecanoyl-sn-glycerol 3-phosphate -> PPi + H+ + CDP-1,2-diisoheptadecanoylglycerol  (cytosol)
   Genes: CDE53701.1

145. 3-hydroxyacyl-[acyl-carrier-protein] dehydratase (n-C18:0), EC 4.2.1.61
   R-3-Hydroxyoctadecanoyl-acyl-carrierprotein- <-> trans-octadec-2-enoyl-[acyl-carrier protein] + H2O  (cytosol)
   Genes: CDE53707.1

146. 3-Oxooctodecanoyl-ACP:malonyl-[acyl-carrier-protein] C-acyltransferase (decarboxylating), EC 2.3.1.0
   hexadecanoyl-acp + Malonyl-acyl-carrierprotein- -> CO2 + ACP + 3-Oxooctodecanoyl-ACP  (cytosol)
   Genes: CDE52866.1 or CDE53708.1

147. 3-Hydroxyoctodecanoyl-ACP:NADP+ oxidoreductase, EC 1.1.1.0
   3-Oxooctodecanoyl-ACP + NADPH + H+ <-> 3-Hydroxyoctodecanoyl-ACP + NADP  (cytosol)
   Genes: CDE53709.1

148. trans-Octodec-2-enoyl-ACP hydro-lyase, EC 4.2.1.0
   3-Hydroxyoctodecanoyl-ACP <-> trans-Octodec-2-enoyl-ACP + H2O  (cytosol)
   Genes: CDE53707.1

149. anteisopentadecanoyl-Diacylglycerol kinase, EC 2.7.1.107
   1,2-Dianteisopentadecanoyl-sn-glycerol + ATP <-> ADP + 1,2-dianteisopentadecanoyl-sn-glycerol 3-phosphate  (cytosol)
   Genes: CDE53120.1

150. anteisopentadecanoyl-phosphatidate cytidylyltransferase, EC 2.7.7.41
   1,2-dianteisopentadecanoyl-sn-glycerol 3-phosphate + CTP -> PPi + H+ + CDP-1,2-dianteisopentadecanoylglycerol  (cytosol)
   Genes: CDE53701.1

151. 9-methyl-3-hydroxy-decanoyl-ACP hydro-lyase, EC 4.2.1.0
   9-methyl-3-hydroxy-decanoyl-ACP <-> 9-methyl-trans-dec-2-enoyl-ACP + H2O  (cytosol)
   Genes: CDE53707.1

152. Lysophospholipase L2 (2-acylglycerophosphoethanolamine, n-C14:1), EC 3.1.1.5
   2-Acyl-sn-glycero-3-phosphoethanolamine tetradec-7-enoyl + H2O -> H+ + Glycerophosphoethanolamine + tetradecenoate  (cytosol)
   Genes: CDE55006.1 or CDE52789.1

153. FACOAL140(ISO), EC 6.2.1.3
   fa1 + ATP + CoA -> fa1coa + PPi + AMP  (cytosol)
   Genes: CDE53305.1 or CDE52713.1 or CDE55360.1 or CDE53871.1

154. PPTT, EC 2.5.1.-, 2.5.1.33
   Isopentenyldiphosphate + pendp -> PPi + H+ + all-trans-Hexaprenyl diphosphate  (cytosol)
   Genes: CDE53953.1 or CDE53633.1

155. trans-hexaprenyltranstransferase, EC 2.5.1.-, 2.5.1.30
   Isopentenyldiphosphate + all-trans-Hexaprenyl diphosphate -> all-trans-Heptaprenyl diphosphate + PPi + H+  (cytosol)
   Genes: CDE53953.1 or CDE53633.1

156. rxn12008, EC 2.5.1.-
   Isopentenyldiphosphate + all-trans-Heptaprenyl diphosphate -> Farnesylfarnesylgeraniol + PPi + H+  (cytosol)

157. FACOAL170(ISO), EC 6.2.1.3
   fa11 + ATP + CoA -> fa11coa + PPi + AMP  (cytosol)
   Genes: CDE53305.1 or CDE52713.1 or CDE55360.1 or CDE53871.1

158. Lysophospholipase L1 (2-acylglycerophosphoethanolamine, n-C18:0) (periplasm), EC 3.1.1.5
   H2O + H+ + L-2-Lysophosphatidylethanolamine -> Glycerophosphoethanolamine + ocdca  (cytosol)
   Genes: CDE55006.1 or CDE52789.1

159. D-glucose-6-phosphate aldose-ketose-isomerase, EC 5.3.1.9
   D-glucose-6-phosphate <-> D-fructose-6-phosphate  (cytosol)
   Genes: CDE53440.1

160. FACOAL150(ISO), EC 6.2.1.3
   fa3 + ATP + CoA -> fa3coa + PPi + AMP  (cytosol)
   Genes: CDE53305.1 or CDE52713.1 or CDE55360.1 or CDE53871.1

161. Lysophospholipase L2 (2-acylglycerophosphotidate, n-C14:1), EC 3.1.1.5
   2-tetradec-7-enoyl-sn-glycerol 3-phosphate + H2O -> 2 H+ + Glycerol-3-phosphate + tetradecenoate  (cytosol)
   Genes: CDE55006.1 or CDE52789.1

162. murein D,D-endopeptidase (murein4px4px4p) (periplasm)
   three disacharide linked murein units (tetrapeptide crosslinked tetrapeptide (A2pm->D-ala) & tetrapeptide corsslinked tetrapeptide (A2pm->D-ala)) (middle of chain) + H2O <-> three disacharide linked murein units (tetrapeptide crosslinked tetrapeptide (A2pm->D-ala), one uncrosslinked tetrapaptide) (middle of chain)  (cytosol)
   Genes: CDE52540.1 or CDE53449.1 or CDE53589.1 or CDE54906.1 or CDE54901.1 or CDE53618.1

163. 3-(indol-3-yl)pyruvate:ferredoxin oxidoreductase (decarboxylating,CoA-indole-acetylating), EC 1.2.7.8
   Indolepyruvate + Oxidizedferredoxin + CoA <-> S-2-(Indol-3-yl)acetyl-CoA + Reducedferredoxin + CO2  (cytosol)
   Genes: CDE53872.1 or CDE53288.1 or CDE53287.1 or CDE53896.1

164. diacylglycerol kinase (n-C12:0), EC 2.7.1.107
   1,2-Diacyl-sn-glycerol didodecanoyl + ATP -> ADP + 1,2-didodecanoyl-sn-glycerol 3-phosphate  (cytosol)
   Genes: CDE53120.1

165. CDP-diacylglycerol synthetase (n-C12:0), EC 2.7.7.41
   1,2-didodecanoyl-sn-glycerol 3-phosphate + CTP -> CDP-1,2-didodecanoylglycerol + PPi + H+  (cytosol)
   Genes: CDE53701.1

166. Undecaprenyl-diphospho-N-acetylmuramoyl-(N-acetylglucosamine)-, EC 6.3.1.2
   ATP + NH3 + Undecaprenyl-diphospho-N-acetylmuramoyl--N-acetylglucosamine-L-ala-D-glu-meso-2-6-diaminopimeloyl-D-ala-D-ala -> Undecaprenyl-diphospho-N-acetylmuramoyl-(N-acetylglucosamine)-L-alanyl-D-glutaminyl-meso-2,6-diaminopimeloyl-D-alanyl-D-alanine + ADP + Phosphate + H+  (cytosol)
   Genes: CDE52685.1

167. Maltodextrin phosphorylase (maltohexaose)
   Phosphate + Maltohexaose <-> Glucose-1-phosphate + Maltopentaose  (cytosol)
   Genes: CDE55756.1 or CDE55052.1

168. Maltodextrin phosphorylase (maltopentaose)
   Maltopentaose + Phosphate <-> Glucose-1-phosphate + Maltotetraose  (cytosol)
   Genes: CDE55756.1 or CDE55052.1

169. 1,4-alpha-glucan-branching enzyme
   Phosphate + Glycogen <-> Glucose-1-phosphate + glycogen(n-1)  (cytosol)
   Genes: CDE55756.1 or CDE55052.1

170. glycogen synthase (ADPGlc), EC 2.4.1.21
   glycogen(n-1) + ADPglucose <-> Glycogen + ADP  (cytosol)
   Genes: CDE54967.1

171. 3-hydroxyacyl-[acyl-carrier-protein] dehydratase (n-C14:1), EC 4.2.1.61
   (R)-3-hydroxy-cis-myristol-7-eoyl-[acyl-carrier protein] <-> trans-3-cis-7-myristoleoyl-[acyl-carrier protein] + H2O  (cytosol)
   Genes: CDE53707.1

172. Acetamide amidohydrolase, EC 3.5.1.4
   Acetamide + H2O -> NH3 + Acetate  (cytosol)
   Genes: CDE53507.1

173. isotetradecanoyl-Diacylglycerol kinase, EC 2.7.1.107
   1,2-Diisotetradecanoyl-sn-glycerol + ATP <-> ADP + 1,2-diisotetradecanoyl-sn-glycerol 3-phosphate  (cytosol)
   Genes: CDE53120.1

174. isotetradecanoyl-phosphatidate cytidylyltransferase, EC 2.7.7.41
   1,2-diisotetradecanoyl-sn-glycerol 3-phosphate + CTP -> CDP-1,2-diisotetradecanoylglycerol + PPi + H+  (cytosol)
   Genes: CDE53701.1

175. polyphosphate kinase, EC 2.7.4.1
   ATP + PPi + H+ <-> ADP + Triphosphate  (cytosol)
   Genes: CDE52830.1

176. adenylate kinase (Inorganic triphosphate)
   Triphosphate + AMP <-> ADP + PPi  (cytosol)
   Genes: CDE55111.1

177. diacylglycerol kinase (n-C14:0), EC 2.7.1.107
   1,2-Diacyl-sn-glycerol ditetradecanoyl + ATP -> ADP + 1,2-ditetradecanoyl-sn-glycerol 3-phosphate  (cytosol)
   Genes: CDE53120.1

178. (S)-2-Aceto-2-hydroxybutanoate pyruvate-lyase (carboxylating), EC 2.2.1.6
   2-Oxobutyrate + 2-Hydroxyethyl-ThPP <-> TPP + 2-Aceto-2-hydroxybutanoate  (cytosol)
   Genes: CDE53835.1 and CDE56228.1

179. diacylglycerol kinase (n-C16:1), EC 2.7.1.107
   1,2-Diacyl-sn-glycerol dihexadec-9-enoyl + ATP -> ADP + 1,2-dihexadec-9-enoyl-sn-glycerol 3-phosphate  (cytosol)
   Genes: CDE53120.1

180. CDP-diacylglycerol synthetase (n-C16:1), EC 2.7.7.41
   1,2-dihexadec-9-enoyl-sn-glycerol 3-phosphate + CTP -> CDP-1,2-dihexadec-9-enoylglycerol + PPi + H+  (cytosol)
   Genes: CDE53701.1

181. rxn04132
   5-Hydroxyisourate + H2O -> CO2 + H+ + (R)-Allantoin  (cytosol)

182. rxn04133
   H2O + 5-Hydroxyisourate -> Allantoin + CO2 + H+  (cytosol)

183. RXN-13329
   Glyoxalate + NH3 -> H2O + Iminoglycine  (cytosol)

184. O-Succinylbenzoyl-CoA 1,4-dihydroxy-2-naphthoate-lyase, EC 4.1.3.36
   Succinylbenzoyl-CoA -> CoA + 1-4-Dihydroxy-2-naphthoate  (cytosol)

185. TECA4S
   30 UDP-N-acetyl-D-galactosamine + H2O + 30 UDP-glucose -> 30 UDP + 30 H+ + 30 UMP + tcam  (cytosol)

186. Biotin synthase
   Dethiobiotin + H2O + ATP + 2 NAD + H2S -> 2 NADH + PPi + AMP + 3 H+ + BIOT  (cytosol)

187. stearoyl-UDP-glucosyltransferase (monoglucosyl)
   UDP-glucose + 1,2-Diacyl-sn-glycerol dioctadecanoyl -> Monoglucosyl-1,2 distearoylglycerol + UDP  (cytosol)

188. stearoyl-UDP-glucosyltransferase (diglucosyl)
   UDP-glucose + Monoglucosyl-1,2 distearoylglycerol -> UDP + Diglucosyl-1,2 distearoylglycerol  (cytosol)

189. stearoyl-lipoteichoic acid synthesis (n=24), linked, unsubstituted, EC 2.7.8.12
   Diglucosyl-1,2 distearoylglycerol + 24 CDPglycerol -> 24 CMP + 24 H+ + Stearoyllipoteichoic acid (n=24), linked, unsubstituted  (cytosol)

190. stearoyl-lipoteichoic acid synthesis (n=24), linked, N-acetylglucosamine substituted, EC 2.7.8.-
   24 UDP-N-acetylglucosamine + Stearoyllipoteichoic acid (n=24), linked, unsubstituted -> 24 UDP + Stearoyllipoteichoic acid (n=24), linked, N-acetyl-D-glucosamine  (cytosol)

191. stearoyl-lipoteichoic acid synthesis (n=24), linked, glucose substituted, EC 2.4.1.52
   24 UDP-glucose + Stearoyllipoteichoic acid (n=24), linked, unsubstituted -> 24 UDP + Stearoyllipoteichoic acid (n=24), linked, glucose substituted  (cytosol)

192. Adenosine 3',5'-bisphosphate 3'-phosphohydrolase, EC 3.1.3.7
   H2O + Adenosine 3-5-bisphosphate -> Phosphate + AMP  (cytosol)

193. CDP-glycerol:poly(glycerophosphate) glycerophosphotransferase, EC 2.7.8.12
   45 CDPglycerol + N-Acetyl-beta-D-mannosaminyl-1,4-N-acetyl-D- glucosaminyldiphosphoundecaprenol -> 45 CMP + 45 H+ + Prenol-45n teichoic acid  (cytosol)

194. Poly(glycerol-phosphate) alpha-glucosyltransferase, EC 2.4.1.52
   45 UDP-glucose + Prenol-45n teichoic acid -> 45 UDP + Prenol-45n teichoic acid-glucose substituted  (cytosol)

195. riboflavin synthase alpha chain
   5-Amino-6--5-phosphoribitylaminouracil + 4--1-D-Ribitylamino-5-aminouracil -> Phosphate + 2 6-7-Dimethyl-8--1-D-ribityllumazine  (cytosol)

196. RXN-7678
   Chlorophyll b + NADP -> 7(1)-Hydroxychlorophyll a + NADPH + O2  (cytosol)

197. biotin-carboxyl-carrier-protein:carbon-dioxide ligase (ADP-forming), EC 6.3.4.14
   H2CO3 + Holo-[carboxylase] + ATP -> Carboxybiotin-carboxyl-carrier protein + ADP + Phosphate + H+  (cytosol)
   Genes: CDE52973.1 and CDE53706.1

198. Acetyl-CoA:carbon-dioxide ligase (ADP-forming), EC 6.4.1.2
   Acetyl-CoA + Carboxybiotin-carboxyl-carrier protein -> Malonyl-CoA + Holo-[carboxylase]  (cytosol)
   Genes: CDE54900.1 and CDE54900.1